# Glyoxylate and dicarboxylate metabolism - Brucella abortus bv. 6 870
KEGG pathway babr00630
Organism: Brucella abortus bv. 6 870 (Prokaryotes > Bacteria > Alphaproteobacteria > Brucella)
Derived from the reference map by orthology, which does not show that the pathway is active here.
Class: Metabolism > Carbohydrate metabolism

[Glyoxylate cycle (module M00012, complete in this genome)]
Step 1: Acetyl-CoA + Oxaloacetate <=> Citrate. Citrate + CoA <=> Acetyl-CoA + H2O + Oxaloacetate (R00351, EC 2.3.3.1). Catalysed by citrate synthase: gltA (DO74_738).
Step 2: Citrate <=> cis-Aconitate. Citrate <=> cis-Aconitate + H2O (R01325, EC 4.2.1.3). Catalysed by aconitate hydratase: acnA (DO74_1771).
Step 3: cis-Aconitate <=> Isocitrate. Isocitrate <=> cis-Aconitate + H2O (R01900, EC 4.2.1.3). Catalysed by aconitate hydratase: acnA.
Step 4: Isocitrate => Glyoxylate. Isocitrate <=> Succinate + Glyoxylate (R00479, EC 4.1.3.1). Catalysed by isocitrate/methylisocitrate lyase: aceA (DO74_308).
Step 5: Acetyl-CoA + Glyoxylate <=> (S)-Malate. (S)-Malate + CoA <=> Acetyl-CoA + H2O + Glyoxylate (R00472, EC 2.3.3.9). Catalysed by malate synthase: glcB (DO74_272).
Step 6: (S)-Malate <=> Oxaloacetate. (S)-Malate + NAD+ <=> Oxaloacetate + NADH + H+ (R00342, EC 1.1.1.37). Catalysed by malate dehydrogenase: mdh (DO74_18).

[Propanoyl-CoA metabolism, propanoyl-CoA => succinyl-CoA (module M00741, complete in this genome)]
Step 1: Propanoyl-CoA => (S)-Methylmalonyl-CoA. ATP + Propanoyl-CoA + HCO3- <=> ADP + Orthophosphate + (S)-Methylmalonyl-CoA (R01859, EC 6.4.1.3). Catalysed by propionyl-CoA carboxylase alpha subunit: pccA (DO74_701); propionyl-CoA carboxylase beta subunit: pccB (DO74_702).
Step 2: (S)-Methylmalonyl-CoA => (R)-Methylmalonyl-CoA. (R)-Methylmalonyl-CoA <=> (S)-Methylmalonyl-CoA (R02765, EC 5.1.99.1). Catalysed by methylmalonyl-CoA/ethylmalonyl-CoA epimerase: mce (DO74_1054).
Step 3: (R)-Methylmalonyl-CoA <=> Succinyl-CoA (R00833, EC 5.4.99.2). Catalysed by methylmalonyl-CoA mutase: DO74_699.

[Further reactions]
- Acetyl-CoA => Acetoacetyl-CoA. 2 Acetyl-CoA <=> CoA + Acetoacetyl-CoA (R00238, EC 2.3.1.9). Catalysed by acetyl-CoA C-acetyltransferase: phbA (DO74_162), DO74_2845, DO74_3166.
- (2S)-Ethylmalonyl-CoA <=> (2R)-Ethylmalonyl-CoA (R09979, EC 5.1.99.1). Catalysed by methylmalonyl-CoA/ethylmalonyl-CoA epimerase: mce.
- 2-Phosphoglycolate => Glycolate. 2-Phosphoglycolate + H2O <=> Glycolate + Orthophosphate (R01334, EC 3.1.3.18). Catalysed by phosphoglycolate phosphatase: DO74_1548, gph (DO74_876), DO74_882.
- Glycolate + Oxygen <=> Glyoxylate + Hydrogen peroxide (R00475, EC 1.1.3.15). Catalysed by glycolate dehydrogenase FAD-linked subunit: DO74_2275; glycolate dehydrogenase FAD-binding subunit: DO74_2274; glycolate dehydrogenase iron-sulfur subunit: DO74_2273.
- Hydrogen peroxide => Oxygen. 2 Hydrogen peroxide <=> Oxygen + 2 H2O (R00009, EC 1.11.1.6). Catalysed by catalase: katA (DO74_2118).
- Glycine => L-Serine. 5,10-Methylenetetrahydrofolate + Glycine + H2O <=> Tetrahydrofolate + L-Serine (R00945, EC 2.1.2.1). Catalysed by glycine hydroxymethyltransferase: DO74_1107.
- Hydroxypyruvate => D-Glycerate. D-Glycerate + NAD+ <=> Hydroxypyruvate + NADH + H+ (R01388, EC 1.1.1.26, 1.1.1.81). Catalysed by glyoxylate reductase: DO74_1868; glyoxylate/hydroxypyruvate reductase: DO74_1855.
- Hydroxypyruvate => D-Glycerate. D-Glycerate + NADP+ <=> Hydroxypyruvate + NADPH + H+ (R01392, EC 1.1.1.79, 1.1.1.81). Catalysed by glyoxylate/hydroxypyruvate reductase: DO74_1855.
- Glycine => Ammonia. Glycine + Tetrahydrofolate + NAD+ <=> 5,10-Methylenetetrahydrofolate + Ammonia + CO2 + NADH + H+ (R01221, EC 1.4.1.27). Catalysed by glycine cleavage system P protein (glycine dehydrogenase): gcvP (DO74_2910); dihydrolipoyl dehydrogenase: lpdA (DO74_26), lpdA (DO74_3095), lpdA (DO74_758); glycine cleavage system T protein (aminomethyltransferase): gcvT (DO74_2908); glycine cleavage system H protein: gcvH (DO74_2909).
- Glycolate <=> Glyoxylate. Glycolate + NADP+ <=> Glyoxylate + NADPH + H+ (R00465, EC 1.1.1.79). Catalysed by glyoxylate/hydroxypyruvate reductase: DO74_1855.
- Glycolate => Glyoxylate. Glycolate + Acceptor <=> Glyoxylate + Reduced acceptor (R00476, EC 1.1.99.14). Catalysed by glycolate dehydrogenase FAD-linked subunit: DO74_2275; glycolate dehydrogenase FAD-binding subunit: DO74_2274; glycolate dehydrogenase iron-sulfur subunit: DO74_2273.
- Glycolate <=> Glyoxylate. Glycolate + NAD+ <=> Glyoxylate + NADH + H+ (R00717, EC 1.1.1.26). Catalysed by glyoxylate reductase: DO74_1868.
- L-Glutamate => L-Glutamine. ATP + L-Glutamate + Ammonia <=> ADP + Orthophosphate + L-Glutamine (R00253, EC 6.3.1.2). Catalysed by glutamine synthetase: DO74_2872, DO74_2903, glnA (DO74_880).
- D-Glycerate => 2-Phospho-D-glycerate. D-Glycerate + ATP <=> 2-Phospho-D-glycerate + ADP (R08572, EC 2.7.1.165). Catalysed by glycerate 2-kinase: DO74_1486.
- Acetate => Acetyl-CoA. ATP + Acetate + CoA <=> AMP + Diphosphate + Acetyl-CoA (R00235, EC 6.2.1.1). Catalysed by acetyl-CoA synthetase: acs (DO74_128), DO74_3164.
- 4-Hydroxy-2-oxoglutarate <=> Pyruvate + Glyoxylate (R00470, EC 4.1.3.42). Catalysed by 2-dehydro-3-deoxyphosphogluconate aldolase / (4S)-4-hydroxy-2-oxoglutarate aldolase: eda (DO74_2362).
- N-Formylderivatives => Formate. N-Formyl-L-glutamate + H2O <=> Formate + L-Glutamate (R00525, EC 3.5.1.68). Catalysed by N-formylglutamate deformylase: hutG (DO74_2716).
- N-Formylderivatives => Formate. 10-Formyltetrahydrofolate + H2O <=> Formate + Tetrahydrofolate (R00944, EC 3.5.1.10). Catalysed by formyltetrahydrofolate deformylase: purU (DO74_2737).

[Compounds on the reference map, across all species]
Oxygen; CO2; Ammonia; Pyruvate; Acetyl-CoA; L-Glutamate; 2-Oxoglutarate; Hydrogen peroxide; Acetate; Oxaloacetate; Glycine; Succinate; Glyoxylate; Formate; L-Glutamine; L-Serine; Succinyl-CoA; Propanoyl-CoA; Glycerone phosphate; Butanoyl-CoA; (S)-Malate; Citrate; Glycolate; Hydroxypyruvate; 3-Phospho-D-glycerate; Oxalate; D-Glycerate; Glycolaldehyde; Isocitrate; Oxalyl-CoA; Acetoacetyl-CoA; cis-Aconitate; meso-Tartaric acid; 2-Phospho-D-glycerate; (S)-Methylmalonyl-CoA; Formyl-CoA; Crotonoyl-CoA; Pentanoyl-CoA; (R,R)-Tartaric acid; Dihydroxyfumarate; 2-Phosphoglycolate; 4-Hydroxy-2-oxoglutarate; 2-Hydroxy-3-oxopropanoate; D-Ribulose 1,5-bisphosphate; (R)-Methylmalonyl-CoA; Ethylene glycol; Mesaconate; 3-Ethylmalate; 3-Oxalomalate; 3-Propylmalate; Formyl phosphate; 2-Hydroxy-3-oxoadipate; 2-Hydroxy-3-oxosuccinate; trans-2,3-Epoxysuccinate; (R)-3-Hydroxybutanoyl-CoA; L-threo-3-Methylaspartate; L-Malyl-CoA; L-erythro-3-Methylmalyl-CoA; 2-Methylfumaryl-CoA; N-Formylderivatives; (2S)-Ethylmalonyl-CoA; (2S)-Methylsuccinyl-CoA; (2R)-Ethylmalonyl-CoA; D-Ribulose 1-phosphate

[Modules complete in this genome]
- Glyoxylate cycle (M00012)
- Propanoyl-CoA metabolism, propanoyl-CoA => succinyl-CoA (M00741)
- Glycine cleavage system (M00621)

[Related pathways]
- Glycolysis / Gluconeogenesis; Citrate cycle (TCA cycle); Pentose phosphate pathway; Ascorbate and aldarate metabolism; Fatty acid degradation; Purine metabolism; Alanine, aspartate and glutamate metabolism; Glycine, serine and threonine metabolism; Pyruvate metabolism; Carbon fixation by Calvin cycle; Vitamin B6 metabolism; Nitrogen metabolism
